bin_010 (David-Lee86/min-com-choc): L-serine biosynthesis I
Organism: an organism or community that the file does not name
3 reactions and 5 genes.

reaction | equation | compartment | EC | gene rule | PMID
3-Phosphoserine:2-oxoglutarate aminotransferase | O-phospho-L-serine + 2-oxoglutarate <-> L-glutamate + 3-phosphooxypyruvate | cytosol | - | (bin_010_contig14_77180_77734_-) or (bin_010_contig14_77731_78357_-) | -
3-Phospho-D-glycerate:NAD+ 2-oxidoreductase | 3-phospho-D-glycerate + NAD+ <-> H+ + 3-phosphooxypyruvate + NADH | cytosol | - | bin_010_contig18_56340_57296_- | -
L-O-Phosphoserine phosphohydrolase | O-phospho-L-serine + H2O -> L-serine + phosphate | cytosol | - | (bin_010_contig9_10335_11306_+) or (bin_010_contig14_189736_189903_+) | -

Genes: bin_010_contig14_77180_77734_-, bin_010_contig14_77731_78357_-, bin_010_contig9_10335_11306_+, bin_010_contig14_189736_189903_+, bin_010_contig18_56340_57296_-